Cardiolipin Biosynthesis CL(14:0/i-17:0/i-19:0/a-21:0) (SMP0634850)

Organism: Rattus norvegicus
Category: Metabolite Pathway / Metabolic
Propagated by homology from SMP0203945

Summary:
Cardiolipin (CL) is an important component of the inner mitochondrial membrane where it constitutes about 20% of the total lipid composition. It is essential for the optimal function of numerous enzymes that are involved in mitochondrial energy metabolism (Wikipedia). Cardiolipin biosynthesis occurs mainly in the mitochondria, but there also exists an alternative synthesis route for CDP-diacylglycerol that takes place in the endoplasmic reticulum. This second route may supplement this pathway. All membrane-localized enzymes are coloured dark green in the image. First, dihydroxyacetone phosphate (or glycerone phosphate) from glycolysis is used by the cytosolic enzyme glycerol-3-phosphate dehydrogenase [NAD(+)] to synthesize sn-glycerol 3-phosphate. Second, the mitochondrial outer membrane enzyme glycerol-3-phosphate acyltransferase esterifies an acyl-group to the sn-1 position of sn-glycerol 3-phosphate to form 1-acyl-sn-glycerol 3-phosphate (lysophosphatidic acid or LPA). Third, the enzyme 1-acyl-sn-glycerol-3-phosphate acyltransferase converts LPA into phosphatidic acid (PA or 1,2-diacyl-sn-glycerol 3-phosphate) by esterifying an acyl-group to the sn-2 position of the glycerol backbone. PA is then transferred to the inner mitochondrial membrane to continue cardiolipin synthesis. Fourth, magnesium-dependent phosphatidate cytidylyltransferase catalyzes the conversion of PA into CDP-diacylglycerol. Fifth, CDP-diacylglycerol--glycerol-3-phosphate 3-phosphatidyltransferase synthesizes phosphatidylglycerophosphate (PGP). Sixth, phosphatidylglycerophosphatase and protein-tyrosine phosphatase dephosphorylates PGP to form phosphatidylglycerol (PG). Last, cardiolipin synthase catalyzes the synthesis of cardiolipin by transferring a phosphatidyl group from a second CDP-diacylglycerol to PG. It requires a divalent metal cation cofactor.

References:
PMID 15057822, PMID 22673903, PMID 15489334, PMID 15632090